Klebsiella_aerogenes_MODEL (pavan-kumar-s/community_modelling): Alternate Carbon Metabolism
Organism: Klebsiella aerogenes
14 reactions and 23 genes.
The model file names no subsystems; reactions are grouped by the subsystem or pathway that their identifiers have in BiGG, VMH, KEGG or MetaCyc, so a group may be only a fragment of its pathway.

1. Lactose galactohydrolase (rxn00816_c0), EC 3.2.1.108, 3.2.1.23
   H2O + LACT ⇌ D-Glucose + Galactose  (cytosol)
   Genes: Klebsiella_aerogenes.CDS.1197

2. Maltodextrin glucosidase (maltopentaose) (rxn08934_c0)
   H2O + Maltopentaose ⇌ D-Glucose + Maltotetraose  (cytosol)
   Genes: Klebsiella_aerogenes.CDS.2422

3. Maltodextrin glucosidase (maltohexaose) (rxn08935_c0)
   H2O + Maltohexaose ⇌ D-Glucose + Maltopentaose  (cytosol)
   Genes: Klebsiella_aerogenes.CDS.2422

4. D-glucose aldose-ketose-isomerase (rxn00223_c0), EC 5.3.1.5
   D-Glucose ⇌ D-Fructose  (cytosol)
   Genes: Klebsiella_aerogenes.CDS.3742 and Klebsiella_aerogenes.CDS.3474

5. ATP:D-fructose 6-phosphotransferase (rxn00547_c0), EC 2.7.1.4, 2.7.1.1
   ATP + D-Fructose → ADP + H+ + D-fructose-6-phosphate  (cytosol)
   Genes: Klebsiella_aerogenes.CDS.4482

6. D-Mannitol-1-phosphate:NAD+ 5-oxidoreductase (rxn00546_c0), EC 1.1.1.17
   NAD + D-mannitol-1-phosphate ⇌ NADH + H+ + D-fructose-6-phosphate  (cytosol)
   Genes: Klebsiella_aerogenes.CDS.3458 and Klebsiella_aerogenes.CDS.3775

7. D-mannose-6-phosphate aldose-ketose-isomerase (rxn00559_c0), EC 5.3.1.8
   D-mannose-6-phosphate ⇌ D-fructose-6-phosphate  (cytosol)
   Genes: Klebsiella_aerogenes.CDS.256 and Klebsiella_aerogenes.CDS.1283 and Klebsiella_aerogenes.CDS.264

8. Amylomaltase (maltohexaose) (rxn08129_c0), EC 2.4.1.25
   Maltose + Maltohexaose ⇌ D-Glucose + Maltoheptaose  (cytosol)
   Genes: Klebsiella_aerogenes.CDS.3629

9. Maltodextrin phosphorylase (maltoheptaose) (rxn08943_c0)
   Phosphate + Maltoheptaose ⇌ Glucose-1-phosphate + Maltohexaose  (cytosol)
   Genes: Klebsiella_aerogenes.CDS.3628

10. Maltodextrin phosphorylase (maltopentaose) (rxn08941_c0)
   Phosphate + Maltopentaose ⇌ Glucose-1-phosphate + Maltotetraose  (cytosol)
   Genes: Klebsiella_aerogenes.CDS.3622 or Klebsiella_aerogenes.CDS.3628

11. Maltodextrin phosphorylase (maltohexaose) (rxn08942_c0)
   Phosphate + Maltohexaose ⇌ Glucose-1-phosphate + Maltopentaose  (cytosol)
   Genes: Klebsiella_aerogenes.CDS.3622 or Klebsiella_aerogenes.CDS.3628

12. Acetyl-CoA:maltose O-acetyltransferase (rxn01133_c0), EC 2.3.1.79
   Acetyl-CoA + Maltose → CoA + Acetyl-maltose  (cytosol)
   Genes: Klebsiella_aerogenes.CDS.2515

13. Arbutin 6-phosphate glucohydrolase (rxn08025_c0), EC 3.2.1.86
   H2O + Arbutin-6P ⇌ D-glucose-6-phosphate + Quinol  (cytosol)
   Genes: Klebsiella_aerogenes.CDS.4692 and Klebsiella_aerogenes.CDS.4065 and Klebsiella_aerogenes.CDS.1654 and Klebsiella_aerogenes.CDS.185 and Klebsiella_aerogenes.CDS.4268 and Klebsiella_aerogenes.CDS.3361 and Klebsiella_aerogenes.CDS.1880 and Klebsiella_aerogenes.CDS.1298

14. Glycerone phosphate phosphohydrolase (alkaline optimum) (rxn00743_c0), EC 3.1.3.2, 3.1.3.1
   H2O + Glycerone-phosphate → Phosphate + Glycerone  (cytosol)
   Genes: Klebsiella_aerogenes.CDS.2404

Genes: Klebsiella_aerogenes.CDS.2422, Klebsiella_aerogenes.CDS.1197, Klebsiella_aerogenes.CDS.3622, Klebsiella_aerogenes.CDS.3628, Klebsiella_aerogenes.CDS.2515, Klebsiella_aerogenes.CDS.3458, Klebsiella_aerogenes.CDS.3775, Klebsiella_aerogenes.CDS.4482, Klebsiella_aerogenes.CDS.4692, Klebsiella_aerogenes.CDS.4065, Klebsiella_aerogenes.CDS.1654, Klebsiella_aerogenes.CDS.185, Klebsiella_aerogenes.CDS.4268, Klebsiella_aerogenes.CDS.3361, Klebsiella_aerogenes.CDS.1880, Klebsiella_aerogenes.CDS.1298, Klebsiella_aerogenes.CDS.3742, Klebsiella_aerogenes.CDS.3474, Klebsiella_aerogenes.CDS.256, Klebsiella_aerogenes.CDS.1283, Klebsiella_aerogenes.CDS.264, Klebsiella_aerogenes.CDS.2404, Klebsiella_aerogenes.CDS.3629